succinate to plastoquinol oxidase in an organism or community that the file does not name
Subsystem of Mada85 (Talon-Jost/SynCom), a genome-scale metabolic model of an organism or community that the file does not name. It holds 6 reactions and 2 genes.

1. fumarate reductase (rxn08527_c0), EC 1.3.5.1
   Fumarate + Menaquinol 8 → Succinate + Menaquinone 8  (cytosol)
   Genes: gnl_DSMZ_unitig_0_quiver_consensus_2627050_2626478 and gnl_DSMZ_unitig_0_quiver_consensus_2628999_2627053

2. fumarate reductase complex (i.e. FRD, involved in anaerobic respiration, repressed in aerobic respiration) (rxn09272_c0), EC 1.3.5.1
   Succinate + Ubiquinone-8 → Fumarate + Ubiquinol-8  (cytosol)
   Genes: gnl_DSMZ_unitig_0_quiver_consensus_2628999_2627053

3. fumarate reductase (rxn08528_c0), EC 1.3.5.1
   Fumarate + 2-Demethylmenaquinol 8 → Succinate + 2-Demethylmenaquinone 8  (cytosol)
   Genes: gnl_DSMZ_unitig_0_quiver_consensus_2627050_2626478 and gnl_DSMZ_unitig_0_quiver_consensus_2628999_2627053

4. Succinic dehydrogenase (rxn09417_c0), EC 1.3.5.1
   Succinate + Ubiquinone-6 → Fumarate + Ubiquinol-6  (cytosol)
   Genes: gnl_DSMZ_unitig_0_quiver_consensus_2628999_2627053

5. succinate dehydrogenase (menaquinol 7:0 proton) (rxn13706_c0), EC 1.3.5.1
   Fumarate [cytosol] + mql7 [extracellular space] ⇌ Succinate [cytosol] + Menaquinone 7 [extracellular space]
   Genes: gnl_DSMZ_unitig_0_quiver_consensus_2627050_2626478 and gnl_DSMZ_unitig_0_quiver_consensus_2628999_2627053

6. succinate dehydrogenase (methylmenaquinol 7: 0proton) (rxn13707_c0), EC 1.3.5.1
   Fumarate [cytosol] + methymenaquinol 7 [extracellular space] → Succinate [cytosol] + methylmenaquinone 7 [extracellular space]
   Genes: gnl_DSMZ_unitig_0_quiver_consensus_2627050_2626478 and gnl_DSMZ_unitig_0_quiver_consensus_2628999_2627053

Genes: gnl_DSMZ_unitig_0_quiver_consensus_2627050_2626478, gnl_DSMZ_unitig_0_quiver_consensus_2628999_2627053